One subsystem of SRR9220022.asm1 (Gibbons-Lab/2021_microbiome_course_data), a genome-scale metabolic model of an organism or community that the file does not name: 16 reactions and 17 genes.
The model file names no subsystems; reactions are grouped by the subsystem or pathway that their identifiers have in BiGG, VMH, KEGG or MetaCyc, so a group may be only a fragment of its pathway.

1. Agmatine deaminase, EC 3.5.3.12
   Agmatine + H2O -> N-Carbamoylputrescine + Ammonium  (cytosol)
   Genes: k141_0_4 or k141_48_7
   Rhea 18037, 18038; KEGG R01416; MetaNetX MNXR95529

2. N-carbamoylputrescine amidohydrolase
   N-Carbamoylputrescine + 2 H2O + H+ -> Bicarbonate + Ammonium + Putrescine  (cytosol)
   Genes: k141_48_6
   MetaNetX MNXR96483

3. Allantoinase, EC 3.5.2.5
   Allantoin + H2O -> Allantoate + H+  (cytosol)
   Genes: k141_361_36 or k141_882_60
   Rhea 30819, 30820; MetaNetX MNXR95769

4. Carbamate kinase, EC 2.7.2.2
   ATP + CO2 + Ammonium <-> ADP + Carbamoyl phosphate + 2 H+  (cytosol)
   Genes: k141_0_5 or k141_1502_45
   Rhea 10152, 10153; KEGG R00150; MetaNetX MNXR96482

5. Glycine cleavage system, cytosol, EC 1.4.4.2, 1.8.1.4, 2.1.2.10
   CO2 + 5,10-Methylenetetrahydrofolate + NADH + Ammonium -> Glycine + NAD+ + 5,6,7,8-Tetrahydrofolate  (cytosol)
   Genes: k141_974_75
   Rhea 27758, 27759; KEGG R01221; MetaNetX MNXR100330

6. Carboxylic acid dissociation
   CO2 + H2O <-> Carbonic acid  (cytosol)
   Genes: k141_882_75
   MetaNetX MNXR138493

7. NADH:flavorubredoxin oxidoreductase, EC 1.7.1.14
   H+ + NADH + 2 Nitric oxide -> H2O + Nitrous oxide + NAD+  (cytosol)
   Genes: k141_497_108 or (k141_194_1 and k141_497_108) or (k141_497_108 and k141_882_23)
   Rhea 29607, 29608; KEGG R02492; MetaNetX MNXR101954

8. Nitrous oxide reductase (nadh), EC 1.7.99.6
   H+ + Nitrous oxide + NADH -> H2O + Nitrogen + NAD+  (cytosol)
   Genes: k141_514_80
   MetaNetX MNXR101796

9. Nitrite Reductase (NADPH), EC 1.7.1.4
   5 H+ + 3 NADPH + Nitrite -> 2 H2O + 3 NADP+ + Ammonium  (cytosol)
   Genes: k141_916_187
   Rhea 24632, 24633; KEGG R00789; MetaNetX MNXR102063

10. Nitrite Reductase (Ubiquinole-8, periplasm)
   2 H+ [periplasm] + Nitrite [periplasm] + 3 Ubiquinol-8 [cytosol] -> 2 H2O [periplasm] + Ammonium [periplasm] + 3 Ubiquinone-8 [cytosol]
   Genes: k141_241_121
   Rhea 29155, 29156; MetaNetX MNXR102064

11. Nitrite Reductase (Menaquinole-8, periplasm)
   2 H+ [periplasm] + 3 Menaquinol 8 [cytosol] + Nitrite [periplasm] -> 2 H2O [periplasm] + 3 Menaquinone 8 [cytosol] + Ammonium [periplasm]
   Genes: k141_241_121
   Rhea 29163, 29164; MetaNetX MNXR102065

12. Nitrite reductase (NADH)
   4 H+ + 3 NADH + Nitrite -> H2O + 3 NAD+ + Ammonium hydroxide  (cytosol)
   Genes: k141_916_187
   MetaNetX MNXR102068

13. Nitrite reductase (NADPH), EC 1.7.1.4
   4 H+ + 3 NADPH + Nitrite -> H2O + 3 NADP+ + Ammonium hydroxide  (cytosol)
   Genes: k141_916_187
   MetaNetX MNXR102069

14. Ureidoglycolate hydrolase, EC 3.5.1.116, 3.5.3.19
   H2O + 2 H+ + (-)-Ureidoglycolate -> CO2 + Glyoxylate + 2 Ammonium  (cytosol)
   Rhea 19809, 19810; KEGG R00469; MetaNetX MNXR105091

15. Glutamate dehydrogenase (NAD), EC 1.4.1.2, 1.4.1.3, 1.4.1.4
   L-Glutamate + H2O + NAD+ <-> 2-Oxoglutarate + 2 H+ + NADH + Ammonia  (cytosol)
   Genes: k141_445_47
   Rhea 15133, 15134; KEGG R00243; MetaNetX MNXR100085

16. L-glutamate ferredoxin oxidoreductase, EC 1.4.7.1
   2-Oxoglutarate + 2 Reduced ferredoxin + L-Glutamine + 2 H+ -> 2 Oxidized ferredoxin + 2 L-Glutamate  (cytosol)
   Genes: k141_826_95
   KEGG R00021; MetaNetX MNXR100245

Subsystem: Nitrogen metabolism